One subsystem of Path2Models BMID000000141260, a genome-scale metabolic model of Methylocella silvestris (strain BL2 / DSM 15510 / NCIMB 13906): 1 reaction and 4 genes.
The model assigns no subsystems; reactions are grouped by the KEGG pathway of their KEGG reaction, so a group may be only a fragment of its pathway. Arrows are two-way because the pipeline did not curate directions.

1. Acetyl-CoA:carbon-dioxide ligase (ADP-forming), EC 6.4.1.2
   H(+) + malonyl-CoA(5-) + ADP + phosphate ⇌ acetyl-CoA(4-) + ATP + bicarbonate  (intracellular)
   Genes: Msil_0167 or Msil_1403 or Msil_3858 or Msil_3859

Genes: Msil_0167, Msil_1403, Msil_3858, Msil_3859

Subsystem: Tetracycline biosynthesis